A KEGG organism pathway
Organism: Klebsiella sp. LTGPAF-6F (Prokaryotes > Bacteria > Enterobacteria > Klebsiella)
The steps and any description are KEGG's general ones. This genome's genes are matched to them by orthology.

Interactions and regulation (reference wiring, genes placed by orthology):
- Maltose activates BJF97_01610 [malE].
- D-Ribose activates BJF97_00025 [rbsB] group (BJF97_00025 [rbsB], BJF97_08420 [rbsB], BJF97_08805 [rbsB], BJF97_14930 [rbsB], BJF97_15155 [rbsB]).
- D-Galactose activates BJF97_19920 [mglB].
- Dipeptide activates BJF97_13870 [dppA]/BJF97_13990 [dppA]/BJF97_27655 [dppA].

Genes:
- BJF97_31025: hypothetical protein [K03406]
- BJF97_01610: maltose ABC transporter substrate-binding protein MalE [K10108]
- BJF97_00025: D-ribose ABC transporter substrate-binding protein RbsB [K10439]
- BJF97_08420: ABC transporter substrate-binding protein [K10439]
- BJF97_08805: LacI family transcriptional regulator [K10439]
- BJF97_14930: sugar ABC transporter substrate-binding protein [K10439]
- BJF97_15155: LacI family transcriptional regulator [K10439]
- BJF97_19920: methyl-galactoside ABC transporter substrate-binding protein [K10540]
- BJF97_13870: peptide ABC transporter substrate-binding protein [K12368]
- BJF97_13990: peptide ABC transporter substrate-binding protein [K12368]
- BJF97_27655: peptide ABC transporter substrate-binding protein [K12368]

The pathway described above: Bacterial chemotaxis - Klebsiella sp. LTGPAF-6F
KEGG pathway kll02030
Class: Cellular Processes > Cell motility
